One subsystem of Path2Models BMID000000140946, a genome-scale metabolic model of Spirochaeta smaragdinae (strain DSM 11293 / JCM 15392 / SEBR 4228): 24 reactions and 36 genes.
The model assigns no subsystems; reactions are grouped by the KEGG pathway of their KEGG reaction, so a group may be only a fragment of its pathway. Arrows are two-way because the pipeline did not curate directions.

reaction | equation | compartment | EC | gene rule | PMID
isocitrate hydro-lyase (cis-aconitate-forming) | H2O + cis-aconitate(3-) <-> isocitrate(3-) | intracellular | 4.2.1.3 | Spirs_2351 | -
citrate hydro-lyase (cis-aconitate-forming) | H2O + cis-aconitate(3-) <-> citrate | intracellular | 4.2.1.3, 4.2.1.4 | Spirs_2351 or MetaCyc_GI0C_2386_MONOMER | -
acetyl-CoA:oxaloacetate C-acetyltransferase (thioester-hydrolysing) | H2O + acetyl-CoA(4-) + oxaloacetate <-> H(+) + CoA + citrate | intracellular | 2.3.3.1, 2.3.3.3, 4.1.3.7 | Spirs_2537 or Spirs_3332 or Spirs_2209 or Spirs_2210 or Spirs_2211 or MetaCyc_GI0C_2575_MONOMER or MetaCyc_GI0C_3383_MONOMER | -
L-Glutamate:ammonia ligase (ADP-forming) | H(+) + L-glutamine zwitterion + ADP + phosphate <-> NH4(+) + ATP + L-glutamate | intracellular | 6.3.1.2 | Spirs_3911 or MetaCyc_GI0C_3965_MONOMER | -
L-glutamate:ferredoxin oxidoreductase (transaminating) | 2 H(+) + 2 reduced ferredoxin + 2-oxoglutarate + L-glutamine zwitterion <-> 2 oxidized ferredoxin + 2 L-glutamate | intracellular | 1.4.7.1 | MetaCyc_GI0C_1664_MONOMER or MetaCyc_GI0C_2361_MONOMER | -
glycine synthase | glycine + (6S)-5,6,7,8-tetrahydrofolate + NAD(+) <-> NADH(2-) + CO(2) + NH4(+) + (6R)-5,10-methylenetetrahydrofolate | intracellular | 1.4.4.2, 1.8.1.4, 2.1.2.10 | Spirs_2134 or Spirs_2135 or MetaCyc_GI0C_596_MONOMER | -
5,10-Methylenetetrahydrofolate:glycine hydroxymethyltransferase | (6R)-5,10-methylenetetrahydrofolate + H2O + glycine <-> L-serine + (6S)-5,6,7,8-tetrahydrofolate | intracellular | 2.1.2.1 | Spirs_2146 or Spirs_2135 or MetaCyc_GI0C_2178_MONOMER | -
L-Serine:glyoxylate aminotransferase | L-serine + glyoxylate <-> glycine + 3-hydroxypyruvate | intracellular | 2.6.1.45 | Spirs_2146 | -
D-Glycerate:NAD+ 2-oxidoreductase | H(+) + NADH(2-) + 3-hydroxypyruvate <-> D-glycerate + NAD(+) | intracellular | 1.1.1.26, 1.1.1.29, 1.1.1.79, 1.1.1.81 | Spirs_2574 | -
ATP:(R)-glycerate 3-phosphotransferase | H(+) + 3-phospho-D-glycerate + ADP <-> D-glycerate + ATP | intracellular | 2.7.1.31 | Spirs_3293 or Spirs_3482 or MetaCyc_GI0C_3344_MONOMER or MetaCyc_GI0C_3534_MONOMER | -
(R)-Glycerate:NAD+ oxidoreductase | H(+) + NADH(2-) + 2-hydroxy-3-oxopropanoate <-> D-glycerate + NAD(+) | intracellular | 1.1.1.-, 1.1.1.60 | Spirs_0509 or Spirs_2563 | -
(R)-Glycerate:NADP+ oxidoreductase | H(+) + 2-hydroxy-3-oxopropanoate + NADPH <-> D-glycerate + NADP(+) | intracellular | 1.1.1.60 | Spirs_0509 or Spirs_2563 or MetaCyc_GI0C_516_MONOMER or MetaCyc_GI0C_1059_MONOMER or MetaCyc_GI0C_2603_MONOMER | -
D-Glycerate:NADP+ 2-oxidoreductase | H(+) + 3-hydroxypyruvate + NADPH <-> D-glycerate + NADP(+) | intracellular | 1.1.1.79, 1.1.1.81, 1.1.1.92 | Spirs_2574 | -
glycolate:NADP+ oxidoreductase | H(+) + NADPH + glyoxylate <-> glycolate + NADP(+) | intracellular | 1.1.1.26, 1.1.1.79 | Spirs_2574 | -
2-Phosphoglycolate phosphohydrolase | H2O + 2-phosphonatoglycolate(3-) <-> glycolate + phosphate | intracellular | 3.1.3.18 | Spirs_0758 or Spirs_2380 | -
Glycolate:NAD+ oxidoreductase | H(+) + NADH(2-) + glyoxylate <-> glycolate + NAD(+) | intracellular | 1.1.1.26, 1.1.1.29, 1.1.1.79 | Spirs_2574 or MetaCyc_GI0C_3697_MONOMER | -
Glycolate:oxygen 2-oxidoreductase | hydrogen peroxide + glyoxylate <-> glycolate + dioxygen | intracellular | 1.1.3.-, 1.1.3.15 | Spirs_2574 | -
glycolate:acceptor 2-oxidoreductase | AH2 + glyoxylate <-> glycolate + an oxidized electron acceptor | intracellular | 1.1.99.14 | Spirs_2574 | -
hydrogen-peroxide:hydrogen-peroxide oxidoreductase | 2 H2O + dioxygen <-> 2 hydrogen peroxide | intracellular | 1.11.1.21, 1.11.1.6 | - | -
(S)-malate:NAD+ oxidoreductase | H(+) + NADH(2-) + oxaloacetate <-> NAD(+) + (S)-malate | intracellular | 1.1.1.299, 1.1.1.37, 1.1.1.38 | - | -
hydroxypyruvate aldose-ketose-isomerase | 3-hydroxypyruvate <-> 2-hydroxy-3-oxopropanoate | intracellular | 5.3.1.22 | Spirs_2580 | -
10-Formyltetrahydrofolate amidohydrolase | H2O + 10-formyltetrahydrofolate(2-) <-> H(+) + formate + (6S)-5,6,7,8-tetrahydrofolate | intracellular | 3.5.1.10 | - | -
N-Formyl-L-methionine amidohydrolase | H2O + N-formyl-L-methioninate <-> formate + L-methionine zwitterion | intracellular | 3.5.1.31 | MetaCyc_GI0C_4267_MONOMER | -
4-hydroxy-2-oxoglutarate glyoxylate-lyase (pyruvate-forming) | pyruvate + glyoxylate <-> 4-hydroxy-2-oxoglutarate(2-) | intracellular | 4.1.1.3, 4.1.2.14, 4.1.3.16 | Spirs_0915 or Spirs_3586 or MetaCyc_GI0C_924_MONOMER | -

Genes: Spirs_2351, MetaCyc_GI0C_2386_MONOMER, Spirs_2537, Spirs_3332, Spirs_2209, Spirs_2210, Spirs_2211, MetaCyc_GI0C_2575_MONOMER, MetaCyc_GI0C_3383_MONOMER, Spirs_3911, MetaCyc_GI0C_3965_MONOMER, Spirs_3293, Spirs_3482, MetaCyc_GI0C_3344_MONOMER, MetaCyc_GI0C_3534_MONOMER, Spirs_2574, Spirs_2146, Spirs_2135, MetaCyc_GI0C_2178_MONOMER, Spirs_2580, Spirs_0915, Spirs_3586, MetaCyc_GI0C_924_MONOMER, Spirs_0509, Spirs_2563, MetaCyc_GI0C_516_MONOMER, MetaCyc_GI0C_1059_MONOMER, MetaCyc_GI0C_2603_MONOMER, Spirs_0758, Spirs_2380, MetaCyc_GI0C_3697_MONOMER, Spirs_2134, MetaCyc_GI0C_596_MONOMER, MetaCyc_GI0C_1664_MONOMER, MetaCyc_GI0C_2361_MONOMER, MetaCyc_GI0C_4267_MONOMER

Subsystem: Glyoxylate and dicarboxylate metabolism